AGORA2 Escherichia coli O111 H8 str CVM9602: Arginine and proline metabolism
Organism: Escherichia coli O111 H8 str CVM9602
36 reactions and 37 genes.

1. 5-deoxyadenosine nuclosidase (5DOAN)
   5-Deoxyadenosine + Water -> 5-deoxyribose + Adenine  (cytosol)

2. Trans-aconitate methyltransferase (ACONMT), EC 2.1.1.144
   trans-Aconitate + S-Adenosyl-L-methionine -> E-3-carboxy-2-pentenedioate 6-methyl ester + S-Adenosyl-L-homocysteine  (cytosol)
   Genes: BC49_RS10465

3. acetylornithine transaminase (ACOTA), EC 2.6.1.11
   N(2)-acetyl-L-ornithine + 2-Oxoglutarate <-> 2-acetamido-5-oxopentanoate + L-glutamate  (cytosol)
   Genes: 1165942.3.3113_7.peg

4. glutamate 5-kinase (GLU5K), EC 2.7.2.11
   ATP + L-glutamate -> ADP + L-Glutamate 5-phosphate  (cytosol)
   Genes: 1165942.3.3562.peg

5. Glutamate-5-semialdehyde dehydrogenase, reversible (G5SDr), EC 1.2.1.41
   L-Glutamate 5-phosphate + proton + Nicotinamide adenine dinucleotide phosphate - reduced <-> L-Glutamate 5-semialdehyde + Nicotinamide adenine dinucleotide phosphate + hydrogenphosphate  (cytosol)
   Genes: 1165942.3.3563.peg

6. ornithine transacetylase (ORNTAC), EC 2.3.1.35
   N(2)-acetyl-L-ornithine + L-glutamate <-> N-acetyl-L-glutamate(2-) + Ornithine  (cytosol)
   Genes: 1165942.3.3114.peg

7. acetylglutamate kinase (ACGK), EC 2.7.2.8
   N-acetyl-L-glutamate(2-) + ATP -> N-acetyl-L-gamma-glutamyl phosphate(3-) + ADP  (cytosol)
   Genes: BC49_RS09700

8. Adenosylmethionine Decarboxylase (ADMDC), EC 4.1.1.50
   S-Adenosyl-L-methionine + proton -> S-Adenosylmethioninamine + Carbon dioxide  (cytosol)
   Genes: BC49_RS23915

9. allophanate hydrolase (ALPHNH), EC 3.5.1.54
   Allophanate + Water + 3 proton -> 2 Carbon dioxide + 2 Ammonium  (cytosol)
   Genes: BC49_RS10270 and BC49_RS10275

10. amidase (AMID), EC 3.5.1.4
   4-Guanidinobutanamide + Water -> 4-Guanidinobutanoate + Ammonium  (cytosol)
   Genes: BC49_RS05440

11. amidase (AMID2), EC 3.5.1.4
   Water + 2-Phenylacetamide -> Ammonium + phenylacetate  (cytosol)
   Genes: BC49_RS05440

12. amidase (AMID4), EC 3.5.1.4
   Acetamide + Water -> Acetate + Ammonium  (cytosol)
   Genes: BC49_RS05440

13. amidase (AMID5), EC 3.5.1.4
   Acrylamide + Water -> acrylate + Ammonium  (cytosol)
   Genes: BC49_RS05440

14. arginine decarboxylase (ARGDC), EC 4.1.1.19
   L-arginine + proton -> agmatinium(2+) + Carbon dioxide  (cytosol)
   Genes: BC49_RS15600 or BC49_RS13430

15. agmatinase (AGMT), EC 3.5.3.11
   agmatinium(2+) + Water -> Putrescine + Urea  (cytosol)
   Genes: BC49_RS13440

16. Putrescine Transaminase (PTRCTA), EC 2.6.1.29
   2-Oxoglutarate + Putrescine -> 4-Aminobutanal + L-glutamate  (cytosol)
   Genes: BC49_RS02025

17. urease (UREA), EC 3.5.1.5
   Water + 2 proton + Urea -> Carbon dioxide + 2 Ammonium  (cytosol)
   Genes: (BC49_RS09770 and BC49_RS09765 and BC49_RS09760) or (BC49_RS09780 and BC49_RS09755 and BC49_RS09785 and BC49_RS09775)

18. Arginine succinyltransferase (AST), EC 2.3.1.109
   L-arginine + Succinyl-CoA -> Coenzyme A + proton + N2-Succinyl-L-arginine  (cytosol)
   Genes: BC49_RS19950

19. Succinylarginine dihydrolase (SADH), EC 2.6.1.69
   2 Water + 2 proton + N2-Succinyl-L-arginine -> Carbon dioxide + 2 Ammonium + N2-Succinyl-L-ornithine  (cytosol)
   Genes: BC49_RS19960

20. Succinylornithine transaminase (SOTA), EC 2.6.1.81
   2-Oxoglutarate + N2-Succinyl-L-ornithine -> L-glutamate + N2-Succinyl-L-glutamate 5-semialdehyde  (cytosol)
   Genes: BC49_RS19945

21. Succinylglutamic semialdehyde dehydrogenase (SGSAD), EC 1.2.1.71
   Water + Nicotinamide adenine dinucleotide + N2-Succinyl-L-glutamate 5-semialdehyde -> 2 proton + Nicotinamide adenine dinucleotide - reduced + N2-Succinyl-L-glutamate  (cytosol)
   Genes: BC49_RS19955

22. Succinylglutamate desuccinylase (SGDS), EC 3.5.1.96
   Water + N2-Succinyl-L-glutamate -> L-glutamate + Succinate  (cytosol)
   Genes: BC49_RS19965

23. Carbamate kinase (CBMK)
   ATP + Carbon dioxide + Ammonium -> ADP + Carbamoyl phosphate + 2 proton  (cytosol)
   Genes: BC49_RS08540 or BC49_RS14990

24. L-Erythro-4-Hydroxyglutamate:2-Oxoglutarate Aminotransferase (EHGLAT), EC 2.6.1.1
   2-Oxoglutarate + erythro-4-hydroxy-L-glutamate(1-) -> 4-hydroxy-2-oxoglutarate(2-) + L-glutamate  (cytosol)
   Genes: BC49_RS17430

25. 2-dehydro-3-deoxy-phosphogluconate aldolase (DDPGA), EC 4.1.2.14
   4-hydroxy-2-oxoglutarate(2-) <-> glyoxylate + Pyruvate  (cytosol)
   Genes: BC49_RS04485 and (BC49_RS04485 or BC49_RS13475)

26. gamma-glutamyl-gamma aminobutyric acid dehydrogenase (GGGABADr), EC 1.2.1.-
   gamma-glutamyl-gamma-butyraldehyde + Water + Nicotinamide adenine dinucleotide phosphate <-> gamma-glutamyl-gamma aminobutyric acid + 2 proton + Nicotinamide adenine dinucleotide phosphate - reduced  (cytosol)
   Genes: BC49_RS21780

27. Gamma-glutamyl-gamma aminobutyric acid dehydrogenase, NAD (GGGABARr), EC 1.2.1.-
   gamma-glutamyl-gamma-butyraldehyde + Water + Nicotinamide adenine dinucleotide <-> gamma-glutamyl-gamma aminobutyric acid + 2 proton + Nicotinamide adenine dinucleotide - reduced  (cytosol)
   Genes: BC49_RS21780

28. methylthioadenosine nucleosidase (MTAN), EC 3.2.2.16
   5-Methylthioadenosine + Water -> 5-Methylthio-D-ribose + Adenine  (cytosol)
   Genes: BC49_RS23725 and BC49_RS23725

29. L-ProlineNADP+ 5-oxidoreductase (P5CRyr), EC 1.5.1.2
   Nicotinamide adenine dinucleotide phosphate + L-proline <-> 1-Pyrroline-5-carboxylate + 2 proton + Nicotinamide adenine dinucleotide phosphate - reduced  (cytosol)
   Genes: BC49_RS19580

30. L-ProlineNAD+ 5-Oxidoreductase (PRO1x), EC 1.5.1.2, 1.5.99.8
   Nicotinamide adenine dinucleotide + L-proline -> 1-Pyrroline-5-carboxylate + 2 proton + Nicotinamide adenine dinucleotide - reduced  (cytosol)
   Genes: BC49_RS19580

31. Proline Dehydrogenase (PROD2), EC 1.5.-.-, 1.5.99.8
   Flavin adenine dinucleotide oxidized + L-proline -> 1-Pyrroline-5-carboxylate + Flavin adenine dinucleotide reduced + proton  (cytosol)
   Genes: BC49_RS08195

32. Proline dehydrogenase (trans-4-Hydroxy-L-proline) (PROD3), EC 1.5.99.8
   trans-4-hydroxy-L-proline + Flavin adenine dinucleotide oxidized <-> L-1-Pyrroline-3-hydroxy-5-carboxylate + Flavin adenine dinucleotide reduced + proton  (cytosol)
   Genes: BC49_RS08195

33. Glutathionylspermidine amidase (GSPMDA), EC 3.5.1.78
   Glutathionylspermidine + Water -> Reduced glutathione + Spermidine  (cytosol)
   Genes: BC49_RS01645

34. Glutathionylspermidine synthetase (GSPMDS), EC 6.3.1.8
   ATP + Reduced glutathione + Spermidine -> ADP + Glutathionylspermidine + proton + hydrogenphosphate  (cytosol)
   Genes: BC49_RS01645

35. Spermidine acetyltransferase (SPMDAT1), EC 2.3.1.57
   Acetyl-CoA + Spermidine -> N(1)-acetylspermidinium(2+) + Coenzyme A + proton  (cytosol)
   Genes: BC49_RS03190

36. Spermidine acetyltransferase (N8) (SPMDAT2), EC 2.3.1.57, 2.6.1.29
   Acetyl-CoA + Spermidine -> Coenzyme A + proton + N(8)-acetylspermidinium(2+)  (cytosol)
   Genes: BC49_RS03190

Genes: BC49_RS09700, BC49_RS10465, 1165942.3.3113_7.peg, BC49_RS23915, BC49_RS13440, BC49_RS10270, BC49_RS10275, BC49_RS05440, BC49_RS15600, BC49_RS13430, BC49_RS19950, BC49_RS08540, BC49_RS14990, BC49_RS04485, BC49_RS13475, BC49_RS17430, 1165942.3.3563.peg, BC49_RS21780, 1165942.3.3562.peg, BC49_RS01645, BC49_RS23725, 1165942.3.3114.peg, BC49_RS19580, BC49_RS08195, BC49_RS02025, BC49_RS19960, BC49_RS19965, BC49_RS19955, BC49_RS19945, BC49_RS03190, BC49_RS09770, BC49_RS09765, BC49_RS09760, BC49_RS09780, BC49_RS09755, BC49_RS09785, BC49_RS09775